# Cardiolipin Biosynthesis CL(10:0/12:0/20:1(13Z)/26:0) (PW003935)

Organism: Saccharomyces cerevisiae S288C
Source: YMDB

## Reactions of these enzymes among the pathway's metabolites
1. PA(10:0/12:0) + Hydrogen Ion + Cytidine triphosphate => Pyrophosphate + CDP-DG(10:0/12:0); enzyme: Phosphatidate cytidylyltransferase (CDS1), Phosphatidate cytidylyltransferase, mitochondrial (TAM41)
2. CDP-DG(10:0/12:0) + Glycerol 3-phosphate => PGP(16:0/16:0) + Hydrogen Ion + Cytidine monophosphate; enzyme: CDP-diacylglycerol--glycerol-3-phosphate 3-phosphatidyltransferase (PGS1)
3. PGP(16:0/16:0) + water => phosphate + PG(16:0/16:0); enzyme: Phosphatidylglycerophosphatase GEP4, mitochondrial (GEP4)
4. PG(16:0/16:0) + CDP-DG(20:1(13Z)/26:0) => Cytidine monophosphate + Hydrogen Ion + CL(10:0/12:0/20:1(13Z)/26:0); enzyme: Cardiolipin synthase (CRD1)
5. CL(10:0/12:0/20:1(13Z)/26:0) => 1-MLCL(0:0/10:0/12:0/20:1(13Z)); enzyme: Cld1p (N1P9W4)
6. 2-MLCL(16:0/16:0/16:0/0:0) => CL(10:0/12:0/20:1(13Z)/26:0); enzyme: Taz1p (N1NWI7)

## Proteins
Probable 1-acyl-sn-glycerol-3-phosphate acyltransferase (SLC1, YDL052C, P33333); Glycerol-3-phosphate O-acyltransferase 1 (GPT1, YBL011W, P32784); Glycerol-3-phosphate O-acyltransferase 2 (GPT2, YKR067W, P36148); Lysophospholipid acyltransferase (ALE1, YOR175C, Q08548); CDP-diacylglycerol--glycerol-3-phosphate 3-phosphatidyltransferase (PGS1, YCL004W, P25578); Phosphatidate cytidylyltransferase (CDS1, YBR029C, P38221); Cardiolipin synthase (CRD1, YDL142C, Q07560); Lipase 5 (TGL5, YOR081C, Q12043); Lipase 4 (TGL4, YKR089C, P36165); Phosphatidylglycerophosphatase GEP4, mitochondrial (GEP4, YHR100C, P38812); Taz1p (N1NWI7); Cld1p (N1P9W4); Mitochondrial distribution and morphology protein 35 (MDM35, YKL053C-A, O60200); Mitochondrial distribution and morphology protein 10 (MDM10, YAL010C, P18409); Maintenance of mitochondrial morphology protein 1 (MMM1, YLL006W, P41800); Mitochondrial distribution and morphology protein 34 (MDM34, YGL219C, P53083); Phosphatidate cytidylyltransferase, mitochondrial (TAM41, YGR046W, P53230); Protein UPS1, mitochondrial (UPS1, YLR193C, Q05776); Lysophosphatidic acid:oleoyl-CoA acyltransferase 1 (LOA1, YPR139C, Q06508); Mitochondrial distribution and morphology protein 12 (MDM12, YOL009C, Q92328)

## Metabolites
Coenzyme A; Glycerol 3-phosphate; Pyrophosphate; LPA(16:0/0:0); Cytidine triphosphate; Palmityl-CoA; Dihydroxyacetone phosphate; Cytidine monophosphate; NADPH; NADP; hexadec-2-enoyl-CoA; palmitoyl-CoA; hydron; water; phosphate; PA(16:0/16:1(9Z)); CL(10:0/12:0/20:1(13Z)/26:0); 1-MLCL(0:0/10:0/12:0/20:1(13Z)); 2-MLCL(16:0/16:0/16:0/0:0); CDP-DG(10:0/12:0); CDP-DG(20:1(13Z)/26:0); PA(10:0/12:0); PGP(16:0/16:0); PG(16:0/16:0); Glycerone phosphate